# Glycerolipid metabolism - Arthrobacter sp. QXT-31
KEGG pathway arq00561
Organism: Arthrobacter sp. QXT-31 (Prokaryotes > Bacteria > Actinomycetota > Arthrobacter)
Derived from the reference map by orthology, which does not show that the pathway is active here.
Class: Metabolism > Lipid metabolism

Reactions:
* 1-Acyl-sn-glycerol 3-phosphate => Phosphatidate. Phosphatidate + CoA <=> 1-Acyl-sn-glycerol 3-phosphate + Acyl-CoA (R02241, EC 2.3.1.51). Catalysed by 1-acyl-sn-glycerol-3-phosphate acyltransferase: BWQ92_02240, BWQ92_02325, BWQ92_21880, BWQ92_18975.
* sn-Glycerol 3-phosphate => Glycerol. sn-Glycerol 3-phosphate + H2O <=> Glycerol + Orthophosphate (R00841, EC 3.1.3.21). Catalysed by glycerol-1-phosphatase: BWQ92_02440.
* Glycerol => sn-Glycerol 3-phosphate. ATP + Glycerol <=> ADP + sn-Glycerol 3-phosphate (R00847, EC 2.7.1.30). Catalysed by glycerol kinase: BWQ92_20635.
* 1,2-Diacyl-sn-glycerol => Phosphatidate. ATP + 1,2-Diacyl-sn-glycerol <=> ADP + Phosphatidate (R02240, EC 2.7.1.107). Catalysed by diacylglycerol kinase (ATP): BWQ92_00210, BWQ92_10910, BWQ92_21645, BWQ92_22830, BWQ92_08885.
* Digalactosyl-diacylglycerol => 1,2-Diacyl-3-beta-D-galactosyl-sn-glycerol. Digalactosyl-diacylglycerol + H2O <=> 1,2-Diacyl-3-beta-D-galactosyl-sn-glycerol + D-Galactose (R04470, EC 3.2.1.22). Catalysed by alpha-galactosidase: BWQ92_14080.
* Glycerone => Glycerone phosphate. Phosphoenolpyruvate + Glycerone <=> Pyruvate + Glycerone phosphate (R01012, EC 2.7.1.121). Catalysed by phosphoenolpyruvate---glycerone phosphotransferase subunit DhaK: BWQ92_08745; phosphoenolpyruvate---glycerone phosphotransferase subunit DhaL: BWQ92_08740; phosphoenolpyruvate---glycerone phosphotransferase subunit DhaM: BWQ92_08735.
* D-Glycerate => 2-Phospho-D-glycerate. D-Glycerate + ATP <=> 2-Phospho-D-glycerate + ADP (R08572, EC 2.7.1.165). Catalysed by glycerate 2-kinase: BWQ92_21190, BWQ92_12805, BWQ92_08950.
* Glycerol <=> D-Glyceraldehyde. Glycerol + NADP+ <=> D-Glyceraldehyde + NADPH + H+ (R01041, EC 1.1.1.2). Catalysed by alcohol dehydrogenase (NADP+): BWQ92_18345, BWQ92_14925.
